Model Exported from COBRA Toolbox (emilpaulitz/PCM): Thiamine metabolism
Organism: an organism or community that the file does not name
16 reactions and 5 genes.

1. L-cysteine:[enzyme]-cysteine sulfurtransferase (R07460), EC 2.8.1.7
   Cysteine + [Enzyme]-cysteine ⇌ L-Alanine + [Enzyme]-S-sulfanylcysteine  (chloroplast)
   Genes: ATTanz_1_1G17330

2. 2-Formamido-5-phospo-ribosyl acetamide cyclo-ligase (FPAL_h), EC 6.3.3.1
   Adenosine 5-triphosphate + 5-phosphoribosyl-N-formyl glycineamidine → Adenosine 5-diphosphate + Orthophosphate + H+, proton + 5-Aminoimidazole ribonucleotide  (chloroplast)
   Genes: ATTanz_1_3G50680

3. 2-methyl-4-amino-5-hydroxymethylpyrimidine-diphosphate:4-methyl-5-(2-phosphoethyl)-thiazole 2-methyl-4-aminopyridine-5-methenyltransferase (R03223), EC 2.5.1.3
   H+, proton + 4-Amino-5-hydroxymethyl-2-methylpyrimidine diphosphate + 4-Methyl-5-(2-phosphooxyethyl)thiazole → Diphosphate, Pyrophosphate + Thiamin monophosphate  (chloroplast)
   Genes: At1g22940
   Note: Imported from aragem model, gpr from Uniprot

4. 2-methyl-4-amino-5-hydroxymethylpyrimidine-diphosphate:2-(2-carboxy-4-methylthiazol-5-yl)ethyl phosphate 2-methyl-4-aminopyrimidine-5-methenyltransferase (R10712), EC 2.5.1.3
   4-Amino-5-hydroxymethyl-2-methylpyrimidine diphosphate + 2-(2-Carboxy-4-methylthiazol-5-yl)ethyl phosphate ⇌ CO2, carbon dioxide + Diphosphate, Pyrophosphate + H+, proton + Thiamin monophosphate  (chloroplast)
   Genes: At1g22940

5. ATP:4-amino-5-hydroxymethyl-2-methylpyrimidine 5-phosphotransferase (R03471), EC 2.7.1.49
   Adenosine 5-triphosphate + H+, proton + 4-Amino-5-hydroxymethyl-2-methylpyrimidine → Adenosine 5-diphosphate + 4-Amino-2-methyl-5-(phosphooxymethyl)pyrimidine  (chloroplast)
   Genes: At1g22940
   Note: Imported from aragem model, gpr from Uniprot

6. ATP:4-amino-2-methyl-5-phosphomethylpyrimidine phosphotransferase (R04509), EC 2.7.4.7
   Adenosine 5-triphosphate + 4-Amino-2-methyl-5-(phosphooxymethyl)pyrimidine → Adenosine 5-diphosphate + 2 H+, proton + 4-Amino-5-hydroxymethyl-2-methylpyrimidine diphosphate  (chloroplast)
   Note: Imported from aragem model, gpr from Uniprot

7. 5-amino-1-(5-phospho-D-ribosyl)imidazole formate-lyase (decarboxylating, 4-amino-2-methyl-5-phosphomethylpyrimidine-forming) (R03472), EC 4.1.99.17
   S-Adenosylmethionine + 5-Aminoimidazole ribonucleotide ⇌ Formate + L-Methionine + H+, proton + 5'-Deoxyadenosine + 4-Amino-2-methyl-5-(phosphooxymethyl)pyrimidine + CO  (chloroplast)
   Genes: At2g29630

8. NAD+:glycine ADP-D-ribosyltransferase (dehydroalanine-producing) (R10685), EC 2.4.2.60
   NAD+ + Glycine + H+, proton + [Protein]-L-cysteine → 3 H2O, water + ADP-5-ethyl-4-methylthiazole-2-carboxylate + Nicotinamide + [Protein]-dehydroalanine  (chloroplast)
   Genes: At5g54770

9. thiamin monophosphate phosphohydrolase (R02135), EC 3.1.3.1, 3.1.3.100, 3.1.3.2
   H2O, water + Thiamin monophosphate → Orthophosphate + Thiamine  (chloroplast)
   Note: Imported from aragem model, gpr from Uniprot

10. ATP:thiamine diphosphotransferase (R00619), EC 2.7.6.2
   Adenosine 5-triphosphate + Thiamine → Adenosine 5-monophosphate + ThPP, Thiamine pyrophosphate + H+, proton  (chloroplast)
   Note: Evidence and GPR from Uniprot or BRENDA

11. R10711
   H2O, water + ADP-5-ethyl-4-methylthiazole-2-carboxylate ⇌ Adenosine 5-monophosphate + 2 H+, proton + 2-(2-Carboxy-4-methylthiazol-5-yl)ethyl phosphate  (chloroplast)
   Genes: At5g54770

12. unknown reaction; added to make thiamine phostphate biosynthesis possible (protCysRec_h)
   H+, proton + Hydrosulfide + [Protein]-dehydroalanine → [Protein]-L-cysteine  (chloroplast)

13. thiamin diphosphate phosphohydrolase (R00615), EC 3.6.1.15
   H2O, water + ThPP, Thiamine pyrophosphate ⇌ Orthophosphate + H+, proton + Thiamin monophosphate  (chloroplast)
   Note: Enzyme unknown. Rxn required for thiamine metabolism

14. ATP:thiamin-phosphate phosphotransferase (R00617), EC 2.7.4.16
   Adenosine 5-triphosphate + Thiamin monophosphate → Adenosine 5-diphosphate + ThPP, Thiamine pyrophosphate  (chloroplast)
   Note: Evidence and GPR from Uniprot or BRENDA

15. thiamin hydrolase (R02133), EC 3.5.99.2
   H2O, water + Thiamine → H+, proton + 4-Amino-5-hydroxymethyl-2-methylpyrimidine + 5-(2-Hydroxyethyl)-4-methylthiazole  (chloroplast)
   Note: Evidence and GPR from Uniprot or BRENDA

16. ATP:4-methyl-5-(2-hydroxyethyl)thiazole 2-phosphotransferase (R04448), EC 2.7.1.50
   Adenosine 5-triphosphate + 5-(2-Hydroxyethyl)-4-methylthiazole → Adenosine 5-diphosphate + H+, proton + 4-Methyl-5-(2-phosphooxyethyl)thiazole  (chloroplast)
   Note: Evidence and GPR from Uniprot or BRENDA